Citric Acid Cycle in an organism or community that the file does not name
Subsystem of SRR9274983.asm1 (Gibbons-Lab/2021_microbiome_course_data), a genome-scale metabolic model of an organism or community that the file does not name. It holds 13 reactions and 16 genes.
The model file names no subsystems; reactions are grouped by the subsystem or pathway that their identifiers have in BiGG, VMH, KEGG or MetaCyc, so a group may be only a fragment of its pathway.

1. FRD, EC 1.3.5.1
   FADH2 + Fumarate -> FAD + Succinate  (cytosol)
   Genes: k141_172_111 or (k141_172_110 and k141_172_111)

2. Succinyl-CoA synthetase (ADP-forming), EC 6.2.1.5
   ATP + CoA + Succinate <-> ADP + Phosphate + Succinyl-CoA  (cytosol)
   Genes: k141_146_6 and k141_146_7

3. Fumarate reductase
   Fumarate + Menaquinol 8 -> Menaquinone 8 + Succinate  (cytosol)
   Genes: k141_172_111 or k141_76_52 or (k141_172_110 and k141_172_111)

4. Fumarate reductase, EC 1.3.99.1
   2-Demethylmenaquinol 8 + Fumarate -> 2-Demethylmenaquinone 8 + Succinate  (cytosol)
   Genes: k141_172_111 or k141_76_52 or (k141_172_110 and k141_172_111)

5. Fumarase, EC 4.2.1.2
   Fumarate + H2O <-> L-Malate  (cytosol)
   Genes: k141_158_64

6. Malate dehydrogenase, EC 1.1.1.299, 1.1.1.37
   L-Malate + NAD+ <-> H+ + NADH + Oxaloacetate  (cytosol)
   Genes: k141_137_68 or k141_4_24

7. Citrate synthase, EC 2.3.3.1, 2.3.3.16, 2.3.3.3
   Acetyl-CoA + H2O + Oxaloacetate -> Citrate + CoA + H+  (cytosol)
   Genes: k141_0_33

8. Aconitate hydratase, EC 4.2.1.3
   Citrate <-> Isocitrate  (cytosol)
   Genes: k141_116_29 or k141_76_72 or (k141_116_29 and k141_116_30)

9. Aconitase (half-reaction B, Isocitrate hydro-lyase), EC 4.2.1.3
   Cis-Aconitate + H2O <-> Isocitrate  (cytosol)
   Genes: k141_116_29 or k141_76_72

10. Isocitrate dehydrogenase (NADP), EC 1.1.1.42
   Isocitrate + NADP+ <-> 2-Oxoglutarate + CO2 + NADPH  (cytosol)
   Genes: k141_120_13 or k141_70_23

11. 2-Oxogluterate dehydrogenase, EC 1.2.1.52, 1.2.4.2, 1.8.1.4, 2.3.1.61
   2-Oxoglutarate + CoA + NAD+ -> CO2 + NADH + Succinyl-CoA  (cytosol)
   Genes: k141_162_10 or k141_54_13

12. Aconitase (half-reaction A, Citrate hydro-lyase), EC 4.2.1.3
   Citrate <-> Cis-Aconitate + H2O  (cytosol)
   Genes: k141_116_29 or k141_76_72

13. Succinate dehydrogenase, EC 1.3.5.1
   FADH2 + Fumarate -> FAD + Succinate  (cytosol)
   Genes: k141_172_111 or (k141_172_110 and k141_172_111)

Genes: k141_116_29, k141_76_72, k141_116_30, k141_162_10, k141_54_13, k141_0_33, k141_172_111, k141_172_110, k141_76_52, k141_158_64, k141_120_13, k141_70_23, k141_137_68, k141_4_24, k141_146_6, k141_146_7